A KEGG organism pathway
Organism: Salmonella bongori NCTC 12419 (Prokaryotes > Bacteria > Enterobacteria > Salmonella) (part 2 of 2)
Projected from a reference pathway through KEGG orthologs, so not all of it need apply to this organism.

Reaction sequence 10:
(3) N-Carbamoyl-L-aspartate => (S)-Dihydroorotate. (S)-Dihydroorotate + H2O <=> N-Carbamoyl-L-aspartate (R01993, EC 3.5.2.3). Catalysed by dihydroorotase: pyrC (SBG_1000), SBG_3869.
(4) (S)-Dihydroorotate => Orotate. (S)-Dihydroorotate + Quinone <=> Orotate + Hydroquinone (R01868, EC 1.3.5.2). Catalysed by dihydroorotate dehydrogenase: pyrD (SBG_0860).
(5) Orotate + 5-Phospho-alpha-D-ribose 1-diphosphate => Orotidine 5'-phosphate. Orotidine 5'-phosphate + Diphosphate <=> Orotate + 5-Phospho-alpha-D-ribose 1-diphosphate (R01870, EC 2.4.2.10). Catalysed by orotate phosphoribosyltransferase: pyrE (SBG_3314).
(6) Orotidine 5'-phosphate => UMP. Orotidine 5'-phosphate <=> UMP + CO2 (R00965, EC 4.1.1.23). Catalysed by orotidine-5'-phosphate decarboxylase: pyrF (SBG_1570).

Reaction sequence 11:
(1) UMP <=> UDP. ATP + UMP <=> ADP + UDP (R00158, EC 2.7.4.22). Catalysed by uridylate kinase: pyrH (SBG_0209).
(2) UDP <=> UTP. ATP + UDP <=> ADP + UTP (R00156, EC 2.7.4.6). Catalysed by nucleoside-diphosphate kinase: ndk (SBG_2303).
(3) UTP => CTP. ATP + UTP + Ammonia <=> ADP + Orthophosphate + CTP (R00571, EC 6.3.4.2). Catalysed by CTP synthase: pyrG (SBG_2569). Alternatively: ATP + UTP + L-Glutamine + H2O <=> ADP + Orthophosphate + CTP + L-Glutamate (R00573, EC 6.3.4.2). Catalysed by CTP synthase: pyrG.
(4) CTP <=> CDP. ATP + CDP <=> ADP + CTP (R00570, EC 2.7.4.6). Catalysed by nucleoside-diphosphate kinase: ndk.

Reaction sequence 12:
(1) L-Aspartate => Iminoaspartate. L-Aspartate + Oxygen <=> Iminoaspartate + Hydrogen peroxide (R00481, EC 1.4.3.16). Catalysed by L-aspartate oxidase: nadB (SBG_2359).
(2) Iminoaspartate => Quinolinate. Quinolinate + 2 H2O + Orthophosphate <=> Iminoaspartate + Glycerone phosphate (R04292, EC 2.5.1.72). Catalysed by quinolinate synthase: nadA (SBG_0647).
(3) Quinolinate => Nicotinate D-ribonucleotide. Nicotinate D-ribonucleotide + Diphosphate + CO2 <=> Quinolinate + 5-Phospho-alpha-D-ribose 1-diphosphate (R03348, EC 2.4.2.19). Catalysed by nicotinate-nucleotide pyrophosphorylase (carboxylating): nadC (SBG_0136).
(4) Nicotinate D-ribonucleotide => Deamino-NAD+. ATP + Nicotinate D-ribonucleotide <=> Diphosphate + Deamino-NAD+ (R03005, EC 2.7.7.18). Catalysed by nicotinate-nucleotide adenylyltransferase: nadD (SBG_0552).
(5) Deamino-NAD+ => NAD+. ATP + Deamino-NAD+ + Ammonia <=> AMP + Diphosphate + NAD+ (R00189, EC 6.3.1.5). Catalysed by NAD+ synthase: nadE (SBG_1164).

Reaction sequence 13:
(1) L-Valine <=> 3-Methyl-2-oxobutanoic acid. L-Valine + 2-Oxoglutarate <=> 3-Methyl-2-oxobutanoic acid + L-Glutamate (R01214, EC 2.6.1.42). Catalysed by branched-chain amino acid aminotransferase: ilvE (SBG_3447).
(2) 3-Methyl-2-oxobutanoic acid => 2-Dehydropantoate. 5,10-Methylenetetrahydrofolate + 3-Methyl-2-oxobutanoic acid + H2O <=> Tetrahydrofolate + 2-Dehydropantoate (R01226, EC 2.1.2.11). Catalysed by 3-methyl-2-oxobutanoate hydroxymethyltransferase: panB (SBG_0171).
(3) 2-Dehydropantoate => (R)-Pantoate. (R)-Pantoate + NADP+ <=> 2-Dehydropantoate + NADPH + H+ (R02472, EC 1.1.1.169). Catalysed by 2-dehydropantoate 2-reductase: apbA (SBG_0380).
(4) New starting compound: L-Aspartate => beta-Alanine. L-Aspartate <=> beta-Alanine + CO2 (R00489, EC 4.1.1.11). Catalysed by aspartate 1-decarboxylase: panD (SBG_0168).
(5) (R)-Pantoate + beta-Alanine => Pantothenate. ATP + (R)-Pantoate + beta-Alanine <=> AMP + Diphosphate + Pantothenate (R02473, EC 6.3.2.1). Catalysed by pantoate--beta-alanine ligase: panC (SBG_0170).

Reaction sequence 14:
(1) Pantothenate => D-4'-Phosphopantothenate. ATP + Pantothenate <=> ADP + D-4'-Phosphopantothenate (R03018, EC 2.7.1.33). Catalysed by type I pantothenate kinase: coaA (SBG_3624).
(2) D-4'-Phosphopantothenate => (R)-4'-Phosphopantothenoyl-L-cysteine. CTP + D-4'-Phosphopantothenate + L-Cysteine <=> CMP + Diphosphate + (R)-4'-Phosphopantothenoyl-L-cysteine (R04231, EC 6.3.2.5). Catalysed by phosphopantothenoylcysteine decarboxylase / phosphopantothenate---cysteine ligase: dfp (SBG_3311).
(3) (R)-4'-Phosphopantothenoyl-L-cysteine => Pantetheine 4'-phosphate. (R)-4'-Phosphopantothenoyl-L-cysteine <=> Pantetheine 4'-phosphate + CO2 (R03269, EC 4.1.1.36). Catalysed by phosphopantothenoylcysteine decarboxylase / phosphopantothenate---cysteine ligase: dfp.
(4) Pantetheine 4'-phosphate => Dephospho-CoA. ATP + Pantetheine 4'-phosphate <=> Diphosphate + Dephospho-CoA (R03035, EC 2.7.7.3). Catalysed by pantetheine-phosphate adenylyltransferase: coaD (SBG_3307).
(5) Dephospho-CoA => CoA. ATP + Dephospho-CoA <=> ADP + CoA (R00130, EC 2.7.1.24). Catalysed by dephospho-CoA kinase: yacE (SBG_0131).

Reaction sequence 15:
(1) Pimeloyl-[acyl-carrier protein] => 8-Amino-7-oxononanoate. Pimeloyl-[acyl-carrier protein] + L-Alanine <=> 8-Amino-7-oxononanoate + Acyl-carrier protein + CO2 (R10124, EC 2.3.1.47). Catalysed by 8-amino-7-oxononanoate synthase: bioF (SBG_0684).
(2) New starting compound: Pimeloyl-CoA => 8-Amino-7-oxononanoate. Pimeloyl-CoA + L-Alanine <=> 8-Amino-7-oxononanoate + CoA + CO2 (R03210, EC 2.3.1.47). Catalysed by 8-amino-7-oxononanoate synthase: bioF.
(3) 8-Amino-7-oxononanoate => 7,8-Diaminononanoate. S-Adenosyl-L-methionine + 8-Amino-7-oxononanoate <=> S-Adenosyl-4-methylthio-2-oxobutanoate + 7,8-Diaminononanoate (R03231, EC 2.6.1.62). Catalysed by adenosylmethionine---8-amino-7-oxononanoate aminotransferase: bioA (SBG_0682).
(4) 7,8-Diaminononanoate => Dethiobiotin. ATP + 7,8-Diaminononanoate + CO2 <=> ADP + Orthophosphate + Dethiobiotin (R03182, EC 6.3.3.3). Catalysed by dethiobiotin synthetase: bioD (SBG_0686), SBG_1316.
(5) Dethiobiotin => Biotin. Dethiobiotin + Sulfur donor + 2 S-Adenosyl-L-methionine + 2 e- + 2 H+ <=> Biotin + 2 L-Methionine + 2 5'-Deoxyadenosine (R01078, EC 2.8.1.6). Catalysed by biotin synthase: bioB (SBG_0683).

Reaction sequence 16:
(1) GTP => (8S)-3',8-Cyclo-7,8-dihydroguanosine 5'-triphosphate. GTP + S-Adenosyl-L-methionine + Reduced acceptor <=> (8S)-3',8-Cyclo-7,8-dihydroguanosine 5'-triphosphate + 5'-Deoxyadenosine + L-Methionine + Acceptor (R09394, EC 4.1.99.22). Catalysed by GTP 3',8-cyclase: moaA (SBG_0690).
(2) (8S)-3',8-Cyclo-7,8-dihydroguanosine 5'-triphosphate => Precursor Z. (8S)-3',8-Cyclo-7,8-dihydroguanosine 5'-triphosphate + H2O <=> Precursor Z + Diphosphate (R11372, EC 4.6.1.17). Catalysed by cyclic pyranopterin monophosphate synthase: moaC (SBG_0692).
(3) Precursor Z => Molybdopterin. Precursor Z + 2 Thiocarboxy-[sulfur-carrier protein] <=> Molybdopterin + 2 Sulfur-carrier protein (R09395, EC 2.8.1.12). Catalysed by molybdopterin synthase catalytic subunit: moaE (SBG_0694).
(4) Molybdopterin => Adenylated molybdopterin. ATP + Molybdopterin <=> Diphosphate + Adenylated molybdopterin (R09726, EC 2.7.7.75). Catalysed by molybdopterin adenylyltransferase: moaB (SBG_0691); molybdopterin adenylyltransferase: mog (SBG_0008).
(5) Adenylated molybdopterin => Molybdoenzyme molybdenum cofactor. Adenylated molybdopterin + Molybdate <=> Molybdoenzyme molybdenum cofactor + AMP + H2O (R09735, EC 2.10.1.1). Catalysed by molybdopterin molybdotransferase: moeA (SBG_0732).

Reaction sequence 17:
(1) IMP => N6-(1,2-Dicarboxyethyl)-AMP. GTP + IMP + L-Aspartate <=> GDP + Orthophosphate + N6-(1,2-Dicarboxyethyl)-AMP (R01135, EC 6.3.4.4). Catalysed by adenylosuccinate synthase: purA (SBG_3810).
(2) N6-(1,2-Dicarboxyethyl)-AMP => AMP. N6-(1,2-Dicarboxyethyl)-AMP <=> Fumarate + AMP (R01083, EC 4.3.2.2). Catalysed by adenylosuccinate lyase: purB (SBG_1068).
(3) AMP => ADP. ATP + AMP <=> 2 ADP (R00127, EC 2.7.4.3). Catalysed by adenylate kinase: adk (SBG_0434).
(4) ADP => ATP. ATP + NDP <=> ADP + Nucleoside triphosphate (R00331, EC 2.7.4.6). Catalysed by nucleoside-diphosphate kinase: ndk.

Reaction sequence 18:
(1) Octanoyl-[acp] => [Lipoyl-carrier protein E2]-N6-octanoyl-L-lysine. Octanoyl-[acp] + Lipoyl-carrier protein E2 <=> [Lipoyl-carrier protein E2]-N6-octanoyl-L-lysine + Acyl-carrier protein (R12427, EC 2.3.1.181). Catalysed by lipoyl(octanoyl) transferase: lipB (SBG_0543).
(2) [Lipoyl-carrier protein E2]-N6-octanoyl-L-lysine => Enzyme N6-(dihydrolipoyl)lysine. [Lipoyl-carrier protein E2]-N6-octanoyl-L-lysine + [Fe-S] cluster scaffold protein carrying a [4Fe-4S]2+ cluster + 2 S-Adenosyl-L-methionine + 2 Reduced [2Fe-2S] ferredoxin + 8 H+ <=> Enzyme N6-(dihydrolipoyl)lysine + [Fe-S] cluster scaffold protein + 2 Hydrogen sulfide + 4 Fe2+ + 2 L-Methionine + 2 5'-Deoxyadenosine + 2 Oxidized [2Fe-2S] ferredoxin (R12423, EC 2.8.1.8). Catalysed by lipoyl synthase: lipA (SBG_0541).
(3) From the substrate of step 1: Octanoyl-[acp] => [Glycine cleavage system H]-N6-octanoyl-L-lysine. Octanoyl-[acp] + Glycine cleavage system H <=> [Glycine cleavage system H]-N6-octanoyl-L-lysine + Acyl-carrier protein (R12428, EC 2.3.1.181). Catalysed by lipoyl(octanoyl) transferase: lipB.
(4) [Glycine cleavage system H]-N6-octanoyl-L-lysine => Dihydrolipoylprotein. [Glycine cleavage system H]-N6-octanoyl-L-lysine + [Fe-S] cluster scaffold protein carrying a [4Fe-4S]2+ cluster + 2 S-Adenosyl-L-methionine + 2 Reduced [2Fe-2S] ferredoxin + 8 H+ <=> Dihydrolipoylprotein + [Fe-S] cluster scaffold protein + 2 Hydrogen sulfide + 4 Fe2+ + 2 L-Methionine + 2 5'-Deoxyadenosine + 2 Oxidized [2Fe-2S] ferredoxin (R12424, EC 2.8.1.8). Catalysed by lipoyl synthase: lipA.

Reaction sequence 19:
(1) L-Glutamate => gamma-L-Glutamyl-L-cysteine. ATP + L-Glutamate + L-Cysteine <=> ADP + Orthophosphate + gamma-L-Glutamyl-L-cysteine (R00894, EC 6.3.2.2). Catalysed by glutamate---cysteine ligase: gshA (SBG_2443).
(2) gamma-L-Glutamyl-L-cysteine => Glutathione. ATP + gamma-L-Glutamyl-L-cysteine + Glycine <=> ADP + Orthophosphate + Glutathione (R00497, EC 6.3.2.3). Catalysed by glutathione synthase: gshB (SBG_2695).

Reaction sequence 20 (genes listed for only part of it):
(1) Sulfur-carrier protein => Adenylyl-[sulfur-carrier protein]. Sulfur-carrier protein + ATP <=> Adenylyl-[sulfur-carrier protein] + Diphosphate (R07459, EC 2.7.7.73). Catalysed by sulfur carrier protein ThiS adenylyltransferase: thiF (SBG_3636).
(2) Adenylyl-[sulfur-carrier protein] => Thiocarboxy-[sulfur-carrier protein]. [Enzyme]-S-sulfanylcysteine + Adenylyl-[sulfur-carrier protein] + Reduced acceptor <=> AMP + Thiocarboxy-[sulfur-carrier protein] + [Enzyme]-cysteine + Acceptor (R07461, EC 2.8.1.4). Catalysed by tRNA uracil 4-sulfurtransferase: SBG_0378.
(3) New starting compound: L-Tyrosine => Iminoglycine. L-Tyrosine + S-Adenosyl-L-methionine + Reduced acceptor <=> Iminoglycine + 4-Cresol + 5'-Deoxyadenosine + L-Methionine + Acceptor (R10246, EC 4.1.99.19). Catalysed by 2-iminoacetate synthase: thiH (SBG_3634).
(4) 1-Deoxy-D-xylulose 5-phosphate + Iminoglycine + Thiocarboxy-[sulfur-carrier protein] => 2-[(2R,5Z)-2-Carboxy-4-methylthiazol-5(2H)-ylidene]ethyl phosphate. 1-Deoxy-D-xylulose 5-phosphate + Iminoglycine + Thiocarboxy-[sulfur-carrier protein] <=> 2-[(2R,5Z)-2-Carboxy-4-methylthiazol-5(2H)-ylidene]ethyl phosphate + Sulfur-carrier protein + 2 H2O (R10247, EC 2.8.1.10). Catalysed by thiazole synthase: thiG (SBG_3635).
(5) 2-[(2R,5Z)-2-Carboxy-4-methylthiazol-5(2H)-ylidene]ethyl phosphate => 2-(2-Carboxy-4-methylthiazol-5-yl)ethyl phosphate. Reaction R09977. No gene is listed for this step.
(6) New starting compound: Aminoimidazole ribotide => 4-Amino-2-methyl-5-(phosphooxymethyl)pyrimidine. Aminoimidazole ribotide + S-Adenosyl-L-methionine <=> 4-Amino-2-methyl-5-(phosphooxymethyl)pyrimidine + 5'-Deoxyadenosine + L-Methionine + Formate + CO (R03472, EC 4.1.99.17). Catalysed by phosphomethylpyrimidine synthase: thiC (SBG_3638).
(7) 4-Amino-2-methyl-5-(phosphooxymethyl)pyrimidine => 4-Amino-5-hydroxymethyl-2-methylpyrimidine diphosphate. ATP + 4-Amino-2-methyl-5-(phosphooxymethyl)pyrimidine <=> ADP + 4-Amino-5-hydroxymethyl-2-methylpyrimidine diphosphate (R04509, EC 2.7.4.7). Catalysed by hydroxymethylpyrimidine/phosphomethylpyrimidine kinase: thiD (SBG_1959).
(8) 4-Amino-5-hydroxymethyl-2-methylpyrimidine diphosphate + 2-(2-Carboxy-4-methylthiazol-5-yl)ethyl phosphate => Thiamin monophosphate. 4-Amino-5-hydroxymethyl-2-methylpyrimidine diphosphate + 2-(2-Carboxy-4-methylthiazol-5-yl)ethyl phosphate <=> Thiamin monophosphate + Diphosphate + CO2 (R10712, EC 2.5.1.3). Catalysed by thiamine-phosphate pyrophosphorylase: thiE (SBG_3637).
(9) Thiamin monophosphate => Thiamin diphosphate. ATP + Thiamin monophosphate <=> ADP + Thiamin diphosphate (R00617, EC 2.7.4.16). Catalysed by thiamine-monophosphate kinase: SBG_0372.

Reaction sequence 21 (genes listed for only part of it):
(1) Tetrahydrofolate => 5,10-Methylenetetrahydrofolate. 5,10-Methylenetetrahydrofolate + Glycine + H2O <=> Tetrahydrofolate + L-Serine (R00945, EC 2.1.2.1). Catalysed by glycine hydroxymethyltransferase: glyA (SBG_2329).
(2) 5,10-Methylenetetrahydrofolate <=> 5,10-Methenyltetrahydrofolate. 5,10-Methylenetetrahydrofolate + NADP+ <=> 5,10-Methenyltetrahydrofolate + NADPH (R01220, EC 1.5.1.5). Catalysed by methylenetetrahydrofolate dehydrogenase (NADP+) / methenyltetrahydrofolate cyclohydrolase: folD (SBG_0460).
(3) 5,10-Methenyltetrahydrofolate <=> 10-Formyltetrahydrofolate. 5,10-Methenyltetrahydrofolate + H2O <=> 10-Formyltetrahydrofolate + H+ (R01655, EC 3.5.4.9). Catalysed by methylenetetrahydrofolate dehydrogenase (NADP+) / methenyltetrahydrofolate cyclohydrolase: folD.
(4) 10-Formyltetrahydrofolate => Tetrahydrofolate. Reaction R00943. No gene is listed for this step.

Further reactions:
  Cob(II)yrinate a,c diamide => Adenosyl cobyrinate a,c diamide. 2 ATP + 2 Cob(II)yrinate a,c diamide + [Reduced NADPH---hemoprotein reductase] <=> 2 Triphosphate + 2 Adenosyl cobyrinate a,c diamide + [Oxidized NADPH---hemoprotein reductase] (R12184, EC 2.5.1.17). Catalysed by cob(I)alamin adenosyltransferase: btuR (SBG_1581).
  Coproporphyrin III => Fe-coproporphyrin III. Fe-coproporphyrin III + 2 H+ <=> Coproporphyrin III + Fe2+ (R11329, EC 4.99.1.9). Catalysed by protoporphyrin/coproporphyrin ferrochelatase: hemH.
  D-Fructose 6-phosphate => D-Mannose 6-phosphate. D-Mannose 6-phosphate <=> D-Fructose 6-phosphate (R00772, EC 5.3.1.8). Catalysed by mannose-6-phosphate isomerase: manA (SBG_1294).
  D-Glucose 1-phosphate => UDP-glucose. UTP + D-Glucose 1-phosphate <=> Diphosphate + UDP-glucose (R00289, EC 2.7.7.9). Catalysed by UTP--glucose-1-phosphate uridylyltransferase: galU (SBG_1614), galF (SBG_1916).
  UDP-glucose => UDP-glucuronate. UDP-glucose + H2O + 2 NAD+ <=> UDP-glucuronate + 2 NADH + 2 H+ (R00286, EC 1.1.1.22). Catalysed by UDPglucose 6-dehydrogenase: ugd (SBG_1907).
  8-Amino-7-(carboxyamino)nonanoate => Dethiobiotin. 8-Amino-7-(carboxyamino)nonanoate + ATP <=> Dethiobiotin + ADP + Orthophosphate (R12934, EC 6.3.3.3). Catalysed by dethiobiotin synthetase: bioD, SBG_1316.
  Chorismate => 4-Amino-4-deoxychorismate. Chorismate + L-Glutamine <=> 4-Amino-4-deoxychorismate + L-Glutamate (R01716, EC 2.6.1.85). Catalysed by para-aminobenzoate synthetase component II: pabA (SBG_3077); para-aminobenzoate synthetase component I: pabB (SBG_1681).
  4-Amino-4-deoxychorismate => 4-Aminobenzoate. 4-Amino-4-deoxychorismate <=> 4-Aminobenzoate + Pyruvate (R05553, EC 4.1.3.38). Catalysed by 4-amino-4-deoxychorismate lyase: pabC (SBG_1036).
  Phylloquinone => Phylloquinol. Phylloquinone + NADH + H+ <=> Phylloquinol + NAD+ (R03816, EC 1.6.5.2). Catalysed by NAD(P)H dehydrogenase (quinone): wrbA (SBG_0963); NAD(P)H dehydrogenase (quinone): ytfG (SBG_3845).
  Heme => Heme O. Heme + H2O + trans,trans-Farnesyl diphosphate <=> Heme O + Diphosphate (R07411, EC 2.5.1.141). Catalysed by heme o synthase: cyoE (SBG_0384).
  GTP => 7,8-Dihydroneopterin 3'-triphosphate. GTP + H2O <=> 7,8-Dihydroneopterin 3'-triphosphate + Formate (R00424, EC 3.5.4.16). Catalysed by GTP cyclohydrolase IA: folE.
  7,8-Dihydroneopterin 3'-triphosphate => 6-Pyruvoyltetrahydropterin. 7,8-Dihydroneopterin 3'-triphosphate <=> 6-Pyruvoyltetrahydropterin + Triphosphate (R04286, EC 4.2.3.12). Catalysed by 6-pyruvoyltetrahydropterin/6-carboxytetrahydropterin synthase: SBG_2564.
  4-Methyl-5-(2-phosphooxyethyl)thiazole + 4-Amino-5-hydroxymethyl-2-methylpyrimidine diphosphate => Thiamin monophosphate. 4-Amino-5-hydroxymethyl-2-methylpyrimidine diphosphate + 4-Methyl-5-(2-phosphooxyethyl)thiazole <=> Diphosphate + Thiamin monophosphate (R03223, EC 2.5.1.3). Catalysed by thiamine-phosphate pyrophosphorylase: thiE.
  Menaquinone => Menaquinol. Menaquinone + H+ + NADH <=> Menaquinol + NAD+ (R02964, EC 1.6.5.2). Catalysed by NAD(P)H dehydrogenase (quinone): wrbA; NAD(P)H dehydrogenase (quinone): ytfG.
  NAD+ => NADP+. ATP + NAD+ <=> ADP + NADP+ (R00104, EC 2.7.1.23). Catalysed by NAD+ kinase: yfjB (SBG_2397).
  6-Hydroxymethyl-7,8-dihydropterin diphosphate => N-[(7,8-Dihydropterin-6-yl)methyl]-4-(beta-D-ribofuranosyl)aniline 5'-phosphate. 6-Hydroxymethyl-7,8-dihydropterin diphosphate + 4-(beta-D-Ribofuranosyl)aniline 5'-phosphate <=> N-[(7,8-Dihydropterin-6-yl)methyl]-4-(beta-D-ribofuranosyl)aniline 5'-phosphate + Diphosphate (R10339, EC 2.5.1.105). Catalysed by 7,8-dihydropterin-6-yl-methyl-4-(beta-D-ribofuranosyl)aminobenzene 5'-phosphate synthase: SBG_2565.
  Dihydrofolate <=> Folate. Dihydrofolate + NAD+ <=> Folate + NADH + H+ (R02235, EC 1.5.1.3). Catalysed by dihydrofolate reductase: folA.
  Folate => Tetrahydrofolate. Tetrahydrofolate + 2 NAD+ <=> Folate + 2 NADH + 2 H+ (R00937, EC 1.5.1.3). Catalysed by dihydrofolate reductase: folA.
  Tetrahydrofolate <=> THF-L-glutamate. ATP + Tetrahydrofolate + L-Glutamate <=> ADP + Orthophosphate + THF-L-glutamate (R00942, EC 6.3.2.17). Catalysed by dihydrofolate synthase / folylpolyglutamate synthase: folC.
  Folate => Tetrahydrofolate. Tetrahydrofolate + 2 NADP+ <=> Folate + 2 NADPH + 2 H+ (R00940, EC 1.5.1.3). Catalysed by dihydrofolate reductase: folA.
  Dihydrofolate <=> Folate. Dihydrofolate + NADP+ <=> Folate + NADPH + H+ (R02236, EC 1.5.1.3). Catalysed by dihydrofolate reductase: folA.
  4-Amino-5-hydroxymethyl-2-methylpyrimidine => 4-Amino-2-methyl-5-(phosphooxymethyl)pyrimidine. ATP + 4-Amino-5-hydroxymethyl-2-methylpyrimidine <=> ADP + 4-Amino-2-methyl-5-(phosphooxymethyl)pyrimidine (R03471, EC 2.7.1.49). Catalysed by hydroxymethylpyrimidine/phosphomethylpyrimidine kinase: thiD.
  5-(2-Hydroxyethyl)-4-methylthiazole => 4-Methyl-5-(2-phosphooxyethyl)thiazole. ATP + 5-(2-Hydroxyethyl)-4-methylthiazole <=> ADP + 4-Methyl-5-(2-phosphooxyethyl)thiazole (R04448, EC 2.7.1.50). Catalysed by hydroxyethylthiazole kinase: SBG_1960.
  Enzyme N6-(dihydrolipoyl)lysine <=> Enzyme N6-(lipoyl)lysine. Enzyme N6-(dihydrolipoyl)lysine + NAD+ <=> Enzyme N6-(lipoyl)lysine + NADH + H+ (R07618, EC 1.8.1.4). Catalysed by dihydrolipoyl dehydrogenase: lpdA (SBG_0149).
  Pyridoxal <=> Pyridoxal phosphate. ATP + Pyridoxal <=> ADP + Pyridoxal phosphate (R00174, EC 2.7.1.35). Catalysed by pyridoxine kinase: pdxY (SBG_1274), pdxK (SBG_2233).
  L-Methionine => S-Adenosyl-L-methionine. Orthophosphate + Diphosphate + S-Adenosyl-L-methionine <=> ATP + L-Methionine + H2O (R00177, EC 2.5.1.6). Catalysed by S-adenosylmethionine synthetase: metK (SBG_2690).
  Nicotinamide => Nicotinate. Nicotinamide + H2O <=> Nicotinate + Ammonia (R01268, EC 3.5.1.19). Catalysed by nicotinamidase/pyrazinamidase: pncA (SBG_1146).
  Nicotinate => Nicotinate D-ribonucleotide. Nicotinate D-ribonucleotide + Diphosphate + ADP + Orthophosphate <=> Nicotinate + 5-Phospho-alpha-D-ribose 1-diphosphate + ATP + H2O + H+ (R01724, EC 6.3.4.21). Catalysed by nicotinate phosphoribosyltransferase: pncB (SBG_0855).
  Cob(I)alamin => Cobamide coenzyme. ATP + Cob(I)alamin <=> Triphosphate + Cobamide coenzyme (R01492, EC 2.5.1.17). Catalysed by cob(I)alamin adenosyltransferase: btuR.
  Pyridoxine <=> Pyridoxine phosphate. ATP + Pyridoxine <=> ADP + Pyridoxine phosphate (R01909, EC 2.7.1.35). Catalysed by pyridoxine kinase: pdxY, pdxK.
  L-Cysteine => [Enzyme]-S-sulfanylcysteine. [Enzyme]-cysteine + L-Cysteine <=> [Enzyme]-S-sulfanylcysteine + L-Alanine (R07460, EC 2.8.1.7). Catalysed by cysteine desulfurase: SBG_2318.
  Octanoic acid => [Lipoyl-carrier protein E2]-N6-octanoyl-L-lysine. ATP + Octanoic acid + Lipoyl-carrier protein E2 <=> [Lipoyl-carrier protein E2]-N6-octanoyl-L-lysine + AMP + Diphosphate (R12429, EC 6.3.1.20). Catalysed by lipoate---protein ligase: lplA (SBG_3983).
  7,8-Dihydrobiopterin => Tetrahydrobiopterin. Tetrahydrobiopterin + NADP+ <=> 7,8-Dihydrobiopterin + NADPH + H+ (R11765, EC 1.5.1.3). Catalysed by dihydrofolate reductase: folA.
  THF-polyglutamate <=> THF-polyglutamate. ATP + THF-polyglutamate(n) + L-Glutamate <=> ADP + Orthophosphate + THF-polyglutamate(n+1) (R04241, EC 6.3.2.17). Catalysed by dihydrofolate synthase / folylpolyglutamate synthase: folC.

Other genes on the map:
  SBG_2905: conserved hypothetical protein [K24843]

This pathway is Biosynthesis of cofactors - Salmonella bongori NCTC 12419.
KEGG pathway sbg01240

Modules complete in this genome:
  Riboflavin biosynthesis, plants and bacteria, GTP => riboflavin/FMN/FAD (M00125)
  Tetrahydrofolate biosynthesis, GTP => THF (M00126)
  Adenine ribonucleotide biosynthesis, IMP => ADP,ATP (M00049)
  De novo pyrimidine biosynthesis, glutamine (+ PRPP) => UMP (M00051)
  Pyrimidine ribonucleotide biosynthesis, UMP => UDP/UTP,CDP/CTP (M00052)
  NAD biosynthesis, aspartate => quinolinate => NAD (M00115)
  Menaquinone biosynthesis, chorismate (+ polyprenyl-PP) => menaquinol (M00116)
  Ubiquinone biosynthesis, prokaryotes, chorismate (+ polyprenyl-PP) => ubiquinol (M00117)
  Glutathione biosynthesis, glutamate => glutathione (M00118)
  Pantothenate biosynthesis, valine/L-aspartate => pantothenate (M00119)
  Coenzyme A biosynthesis, pantothenate => CoA (M00120)
  Heme biosynthesis, plants and bacteria, glutamate => heme (M00121)
  Biotin biosynthesis, pimeloyl-ACP/CoA => biotin (M00123)
  Pyridoxal phosphate biosynthesis, erythrose-4P => pyridoxal-P (M00124)
  Pimeloyl-ACP biosynthesis, BioC-BioH pathway, malonyl-ACP => pimeloyl-ACP (M00572)
  Siroheme biosynthesis, glutamyl-tRNA => siroheme (M00846)
  Lipoic acid biosynthesis, plants and bacteria, octanoyl-ACP => dihydrolipoyl-E2/H (M00881)
  Molybdenum cofactor biosynthesis, GTP => molybdenum cofactor (M00880)
  Ubiquinone biosynthesis, O2-independent, prokaryotes, chorismate (+ polyprenyl-PP) => ubiquinol (M00989)
